beta-Lactam resistance - Jeotgalibaca sp. MA1X17-3
KEGG pathway jem01501
Organism: Jeotgalibaca sp. MA1X17-3 (Prokaryotes > Bacteria > Bacilli > Jeotgalibaca)
The steps and any description are KEGG's general ones. This genome's genes are matched to them by orthology.
Class: Human Diseases > Drug resistance: antimicrobial

The beta-lactam antibiotics are the most widely used group of antibiotics, which exert their effect by interfering with the structural crosslinking of peptidoglycans in bacterial cell walls. Over the past decades, a rapid increase in the number of beta-lactam-resistant clinical isolates is observed. Bacterial resistance to beta-lactam antibiotics can be achieved by any of the following strategies: producing inactivating enzymes called beta-lactamases, altering the beta-lactam targets of penicillin-binding proteins (PBPs), reducing transport of beta-lactams into the periplasmic space via changes in porins, and using the mechanisms for exclusion of beta-lactams by way of efflux pumps. Resistance may result from intrinsic properties of organisms, through gene mutations, and through plasmid- and transposon-specified genes.

Interactions and regulation (reference wiring, genes placed by orthology)
- Key: -> activation, -| inhibition, => induced expression, =| repressed expression, --- binding, -+- dissociation, ..> indirect effect, -/- lost interaction, ... state change.
- beta-Lactam antibiotics -| LZ578_07260 [mrcA]; LZ578_06335 [pbp1b]; LZ578_09380 [pbp2A]
- beta-Lactam antibiotics -> LZ578_00065 [oppA] group (LZ578_00065 [oppA], LZ578_00060 [oppB], LZ578_00055 [oppC], LZ578_11565 [oppD], LZ578_04480 [oppF], LZ578_11560 [oppF], LZ578_10420 [oppF]) (indirect effect)

Genes
- LZ578_00065: peptide ABC transporter substrate-binding protein [K15580]
- LZ578_00060: ABC transporter permease [K15581]
- LZ578_00055: ABC transporter permease [K15582]
- LZ578_11565: ABC transporter ATP-binding protein [K15583]
- LZ578_04480: ATP-binding cassette domain-containing protein [K10823]
- LZ578_11560: ATP-binding cassette domain-containing protein [K10823]
- LZ578_10420: ATP-binding cassette domain-containing protein [K10823]
- LZ578_07260: PBP1A family penicillin-binding protein [K05366; EC 2.4.99.28, 3.4.16.4]
- LZ578_06335: penicillin-binding protein [K03693]
- LZ578_09380: PBP1A family penicillin-binding protein [K12555; EC 2.4.99.28, 3.4.16.4]
